SRR9206313.asm1 (Gibbons-Lab/2021_microbiome_course_data): Glutamate metabolism
Organism: an organism or community that the file does not name
8 reactions and 16 genes.
The model file names no subsystems; reactions are grouped by the subsystem or pathway that their identifiers have in BiGG, VMH, KEGG or MetaCyc, so a group may be only a fragment of its pathway.

reaction | equation | compartment | EC | gene rule | PMID
Glutaminase | L-Glutamine + H2O => L-Glutamate + Ammonium | periplasm | 1.4.1.13, 1.4.7.1, 3.5.1.2, 3.5.1.38, 4.3.3.6, 6.3.4.2, 6.3.5.2, 6.3.5.4, 6.3.5.5 | k141_23_41 or k141_50_6 | -
Glutamine synthetase | ATP + L-Glutamate + Ammonium => ADP + L-Glutamine + H+ + Phosphate | cytosol | 6.3.1.2 | k141_96_26 | -
Glutaminase | L-Glutamine + H2O => L-Glutamate + Ammonium | cytosol | 1.4.1.13, 1.4.7.1, 3.5.1.2, 3.5.1.38, 4.3.3.6, 6.3.4.2, 6.3.5.2, 6.3.5.4, 6.3.5.5 | k141_112_56 or k141_114_20 or k141_126_72 or k141_23_47 or k141_50_6 or k141_60_21 or k141_60_22 or k141_83_140 | -
Glutamate Decarboxylase | L-Glutamate + H+ => 4-Aminobutanoate + CO2 | cytosol | 4.1.1.15 | k141_112_55 or k141_11_20 | -
Glutamate dehydrogenase  NAD | L-Glutamate + H2O + NAD+ <=> 2-Oxoglutarate + H+ + NADH + Ammonium | cytosol | 1.4.1.2, 1.4.1.3, 1.4.1.4 | k141_52_10 | -
Glutamate dehydrogenase (NADP) | L-Glutamate + H2O + NADP+ <=> 2-Oxoglutarate + H+ + NADPH + Ammonium | cytosol | 1.4.1.13, 1.4.1.3, 1.4.1.4 | k141_52_10 or (k141_60_18 and k141_83_140) | -
Glutamate synthase  NADH2 | 2-Oxoglutarate + L-Glutamine + H+ + NADH => 2 L-Glutamate + NAD+ | cytosol | 1.4.1.14 | k141_47_33 or k141_60_18 or k141_83_140 or (k141_60_17 and k141_60_18) | -
Glutamate synthase (NADPH) | 2-Oxoglutarate + L-Glutamine + H+ + NADPH => 2 L-Glutamate + NADP+ | cytosol | 1.4.1.13 | k141_47_33 or k141_60_18 or k141_83_140 or (k141_60_17 and k141_60_18) or (k141_60_18 and k141_83_140) | -

Genes: k141_96_26, k141_112_55, k141_11_20, k141_52_10, k141_60_18, k141_83_140, k141_112_56, k141_114_20, k141_126_72, k141_23_47, k141_50_6, k141_60_21, k141_60_22, k141_23_41, k141_47_33, k141_60_17